phospholipid biosynthesis (CL(18:1(9Z)/16:0/18:1(9Z)/16:0))

Organism: Pseudomonas aeruginosa PAO1
Source: PAMDB

Proteins:
Cardiolipin synthase (cls, PA5394); Glycerol-3-phosphate acyltransferase (plsB, PA3673)

Metabolites:
Coenzyme A; Phosphate; Dihydroxyacetone phosphate; Water; NADP; NADPH; Pyrophosphate; CL(18:1(9Z)/16:0/18:1(9Z)/16:0); Hydrogen Ion; Cytidine triphosphate; Cytidine monophosphate; PG(18:1(9Z)/16:0); Glycerol 3-phosphate; Glycerol; Stearoyl-CoA